Pathway: Lipopolysaccharide biosynthesis - Sulfitobacter sp. CB2047
KEGG pathway sulb00540
Organism: Sulfitobacter sp. CB2047 (Prokaryotes > Bacteria > Alphaproteobacteria > Sulfitobacter)
Genes are placed on KEGG's reference pathway by orthology. The organism may not use every step.
Only part of this genome's gene assignments is listed here.
Class: Metabolism > Glycan biosynthesis and metabolism

KDO2-lipid A biosynthesis, Raetz pathway, LpxL-LpxM type (module M00060, partly present)
(1) UDP-N-acetyl-alpha-D-glucosamine => UDP-3-O-(3-hydroxytetradecanoyl)-N-acetylglucosamine. (3R)-3-Hydroxytetradecanoyl-[acyl-carrier protein] + UDP-N-acetyl-alpha-D-glucosamine <=> Acyl-carrier protein + UDP-3-O-(3-hydroxytetradecanoyl)-N-acetylglucosamine (R04567, EC 2.3.1.129). Catalysed by UDP-N-acetylglucosamine acyltransferase: lpxA (IV89_001839).
(2) UDP-3-O-(3-hydroxytetradecanoyl)-N-acetylglucosamine => UDP-3-O-(3-hydroxytetradecanoyl)-D-glucosamine. UDP-3-O-(3-hydroxytetradecanoyl)-N-acetylglucosamine + H2O <=> UDP-3-O-(3-hydroxytetradecanoyl)-D-glucosamine + Acetate (R04587, EC 3.5.1.108). Catalysed by UDP-3-O-[3-hydroxymyristoyl] N-acetylglucosamine deacetylase: IV89_001428.
(3) UDP-3-O-(3-hydroxytetradecanoyl)-D-glucosamine => UDP-2,3-bis(3-hydroxytetradecanoyl)glucosamine. UDP-3-O-(3-hydroxytetradecanoyl)-D-glucosamine + (3R)-3-Hydroxytetradecanoyl-[acyl-carrier protein] <=> UDP-2,3-bis(3-hydroxytetradecanoyl)glucosamine + Acyl-carrier protein (R04550, EC 2.3.1.191). Catalysed by UDP-3-O-[3-hydroxymyristoyl] glucosamine N-acyltransferase: lpxD (IV89_001700).
(4) UDP-2,3-bis(3-hydroxytetradecanoyl)glucosamine => Lipid X. UDP-2,3-bis(3-hydroxytetradecanoyl)glucosamine + H2O <=> UMP + Lipid X (R04549, EC 3.6.1.54). Catalysed by UDP-2,3-diacylglucosamine hydrolase: lpxI (IV89_001838).
(5) UDP-2,3-bis(3-hydroxytetradecanoyl)glucosamine + Lipid X => Lipid A disaccharide. UDP-2,3-bis(3-hydroxytetradecanoyl)glucosamine + Lipid X <=> UDP + Lipid A disaccharide (R04606, EC 2.4.1.182). Catalysed by lipid-A-disaccharide synthase: lpxB (IV89_001837).
(6) Lipid A disaccharide => 2,3,2'3'-Tetrakis(3-hydroxytetradecanoyl)-D-glucosaminyl-1,6-beta-D-glucosamine 1,4'-bisphosphate. ATP + Lipid A disaccharide <=> ADP + 2,3,2'3'-Tetrakis(3-hydroxytetradecanoyl)-D-glucosaminyl-1,6-beta-D-glucosamine 1,4'-bisphosphate (R04657, EC 2.7.1.130). Catalysed by tetraacyldisaccharide 4'-kinase: IV89_000580.
(7) 2,3,2'3'-Tetrakis(3-hydroxytetradecanoyl)-D-glucosaminyl-1,6-beta-D-glucosamine 1,4'-bisphosphate => 3-Deoxy-D-manno-octulosonyl-lipid IV(A). Reaction R04658.
(8) 3-Deoxy-D-manno-octulosonyl-lipid IV(A) => KDO2-lipid IVA. Reaction R05074.
(9) KDO2-lipid IVA => Lauroyl-KDO2-lipid IV(A). Reaction R05146.
(10) Lauroyl-KDO2-lipid IV(A) => KDO2-lipid A. Reaction R05075.
